blankName (bsc-life/mteapy): Bile acid biosynthesis (part 1 of 2)
Organism: Homo sapiens
263 reactions and 93 genes.

1. cholesterol,NADPH-hemoprotein reductase:oxygen oxidoreductase (7alpha-hydroxylating) (MAR01581), EC 1.14.13.17
   cholesterol + H+ + NADPH + O2 => 7alpha-hydroxycholesterol + H2O + NADP+  (endoplasmic reticulum)
   Genes: CYP7A1
   Evidence: PMID 1591235, 2106520, 7288293
   Rhea 21812; KEGG R01463; MetaNetX MNXR107010, MNXR124730

2. 7alpha-Hydroxycholesterol:NAD+ 3-oxidoreductase (MAR01584), EC 1.1.1.181
   7alpha-hydroxycholesterol + NAD+ => 7alpha-hydroxycholest-4-en-3-one + H+ + NADH  (endoplasmic reticulum)
   Genes: HSD3B7
   Rhea 11897, 11896; KEGG R04263

3. 7alpha-hydroxycholest-4-en-3-one,[reduced NADPH---hemoprotein reductase]:oxygen oxidoreductase (12alpha-hydroxylating) (MAR01589), EC 1.14.13.95
   7alpha-hydroxycholest-4-en-3-one + H+ + NADPH + O2 => 7alpha,12alpha-dihydroxycholest-4-en-3-one + H2O + NADP+  (endoplasmic reticulum)
   Genes: CYP8B1
   Evidence: PMID 1591235, 6806291
   Rhea 46753, 46752; KEGG R04826; MetaNetX MNXR102297, MNXR109144

4. MAR01590, EC 1.14.13.95
   7alpha-hydroxycholest-4-en-3-one + H+ + NADH + O2 => 7alpha,12alpha-dihydroxycholest-4-en-3-one + H2O + NAD+  (endoplasmic reticulum)
   Genes: CYP8B1

5. Cholest-5-Ene-3Beta, 7Alpha-Diol:NAD+ 3-Oxidoreductase Bile Acid Biosynthesis (MAR02184), EC 1.1.1.181
   25-hydroxycholesterol + NADP+ <=> 7alpha-hydroxycholest-4-en-3-one + H+ + NADPH  (endoplasmic reticulum)
   Genes: HSD3B7
   Evidence: PMID 12679481
   MetaNetX MNXR105366

6. Cholest-5-ene-3beta,7alpha-diol:NAD+ 3-oxidoreductase (MAR01585), EC 1.1.1.181
   7alpha-hydroxycholesterol + NADP+ => 7alpha-hydroxycholest-4-en-3-one + H+ + NADPH  (endoplasmic reticulum)
   Genes: HSD3B7
   Evidence: PMID 12679481
   Rhea 11896; KEGG R04264; MetaNetX MNXR105366, MNXR108768

7. 7alpha-Hydroxy-5beta-cholestan-3-one:NADP+ delta4-oxidoreductase (MAR01595), EC 1.3.1.3, 1.3.99.6
   7alpha,12alpha-dihydroxycholest-4-en-3-one + H+ + NADPH => 7alpha,12alpha-dihydroxy-5beta-cholestan-3-one + NADP+  (cytosol)
   Genes: AKR1D1
   Evidence: PMID 7508385
   Rhea 46633, 46632; KEGG R04817; MetaNetX MNXR109138, MNXR124224

8. 3alpha,7alpha,12alpha-Trihydroxy-5beta-cholestane:NAD+ oxidoreductase (B-specific) (MAR01598), EC 1.1.1.50
   7alpha,12alpha-dihydroxy-5beta-cholestan-3-one + H+ + NADH => 5beta-cholestan-3alpha,7alpha,12alpha-triol + NAD+  (cytosol)
   Genes: AKR1C4
   Evidence: PMID 1591235, 3459552
   KEGG R04824; MetaNetX MNXR109142, MNXR95669

9. MAR01604, EC 1.14.13.15
   5beta-cholestan-3alpha,7alpha,12alpha-triol + H+ + NADPH + O2 => 5beta-cholestane-3alpha,7alpha,12alpha,26-tetrol + H2O + NADP+  (cytosol)
   Genes: CYP27A1
   Evidence: PMID 1591235, 271969, 4026854, 7077149
   Rhea 14373; KEGG R04807; MetaNetX MNXR109131

10. MAR01608, EC 1.14.13.15
   5beta-cholestane-3alpha,7alpha,12alpha,26-tetrol + NAD+ => 3alpha,7alpha,12alpha-trihydroxy-5beta-cholestan-26-al + H+ + NADH  (cytosol)
   Genes: CYP27A1
   Evidence: PMID 1591235, 6338006
   Rhea 40231; KEGG R03507; MetaNetX MNXR108216

11. 3alpha,7alpha,12alpha-Trihydroxy-5beta-cholestan-26-al:NAD+ 26-oxidoreductase (MAR01611), EC 1.14.13.15
   3alpha,7alpha,12alpha-trihydroxy-5beta-cholestan-26-al + H2O + NAD+ => 3alpha,7alpha,12alpha-trihydroxy-5beta-cholestanate + 2 H+ + NADH  (cytosol)
   Genes: CYP27A1
   Evidence: PMID 1591235, 5723340, 5914340
   KEGG R03506; MetaNetX MNXR108215

12. 3alpha,7alpha,12alpha-trihydroxy-5beta-cholestanoate:CoA ligase (AMP-forming) (MAR01627), EC 6.2.1.7
   3alpha,7alpha,12alpha-trihydroxy-5beta-cholestanate + ATP + CoA => 25(R)THCA-CoA + AMP + PPi  (cytosol)
   Genes: SLC27A5 or SLC27A2
   Evidence: PMID 10479480, 10749848, 11980911
   KEGG R08733; MetaNetX MNXR112239

13. MAR03210
   H2O + NADP+ + 3alpha,7alpha,12alpha-trihydroxy-5beta-cholestan-27-al <=> 3alpha,7alpha,12alpha-trihydroxy-5beta-cholestanate + 2 H+ + NADPH  (cytosol)
   Evidence: PMID 9210654, 9660774
   MetaNetX MNXR103704

14. Aldehyde Dehydrogenase (NAD+) (MAR03815), EC 1.2.1.3
   3alpha,7alpha,12alpha-trihydroxy-5beta-cholestanate + 2 H+ + NADH <=> H2O + NAD+ + 3alpha,7alpha,12alpha-trihydroxy-5beta-cholestan-27-al  (cytosol)
   Genes: ALDH3A1 or ALDH9A1
   Evidence: PMID 1591235

15. MAR03774
   5beta-cholestane-3alpha,7alpha,12alpha,27,27-pentaol <=> H2O + 3alpha,7alpha,12alpha-trihydroxy-5beta-cholestan-27-al  (cytosol)
   Evidence: PMID 9210654, 9660774
   MetaNetX MNXR103852

16. MAR01803, EC 1.14.13.15
   3alpha,7alpha,12alpha-trihydroxy-5beta-cholestan-26-al + H+ + NADH <=> 5beta-cholestane-3alpha,7alpha,12alpha,27-tetraol + NAD+  (cytosol)
   Genes: CYP27A1
   Evidence: PMID 9660774
   Rhea 40231; KEGG R03507; MetaNetX MNXR103703

17. MAR01804, EC 1.14.13.-
   5beta-cholestane-3alpha,7alpha,12alpha,27-tetraol + H+ + NADPH + O2 => 5beta-cholestane-3alpha,7alpha,12alpha,27,27-pentaol + H2O + NADP+  (cytosol)
   Genes: CYP2E1 or CYP27A1
   Evidence: PMID 9210654, 9660774
   MetaNetX MNXR103851

18. MAR03766
   5beta-cholestane-3alpha,7alpha,12alpha,26-tetrol + H+ + NADPH + O2 => 5beta-cholestane-3alpha,7alpha,12alpha,27,27-pentaol + H2O + NADP+  (cytosol)
   Evidence: PMID 9210654, 9660774
   MetaNetX MNXR103851

19. Quinine 3-Monooxygenase (MAR02887), EC 1.14.13.67
   5beta-cholestan-3alpha,7alpha,12alpha-triol + H+ + NADPH + O2 => H2O + NADP+ + 5beta-cholestane-3alpha,7alpha,12alpha,25-tetrol  (cytosol)
   Evidence: PMID 10706592, 11454857, 9931427
   MetaNetX MNXR103541

20. Quinine 3-Monooxygenase (MAR02893), EC 1.14.13.67
   H+ + NADPH + O2 + 5beta-cholestane-3alpha,7alpha,12alpha,25-tetrol => H2O + NADP+ + 5beta-cholestane-3alpha,7alpha,12alpha,23,25-pentol  (cytosol)
   Evidence: PMID 10706592, 11454857, 9931427
   MetaNetX MNXR103544

21. Quinine 3-Monooxygenase (MAR02933), EC 1.14.13.67
   H+ + NADPH + O2 + 5beta-cholestane-3alpha,7alpha,12alpha,25-tetrol => H2O + NADP+ + 5beta-cholestane-3alpha,7alpha,12alpha,24r,25-pentol  (cytosol)
   Evidence: PMID 10706592, 11454857, 9931427
   MetaNetX MNXR103546

22. Quinine 3-Monooxygenase (MAR02934), EC 1.14.13.67
   H+ + NADPH + O2 + 5beta-cholestane-3alpha,7alpha,12alpha,25-tetrol => H2O + NADP+ + 5beta-cholestane-3alpha,7alpha,12alpha,25,27-pentol  (cytosol)
   Evidence: PMID 10706592, 11454857, 9931427
   MetaNetX MNXR103547

23. 3alpha,7alpha,12alpha-Trihydroxy-5beta-cholestane:NADP+ oxidoreductase (B-specific) (MAR01599), EC 1.1.1.50, 1.1.1.213
   7alpha,12alpha-dihydroxy-5beta-cholestan-3-one + H+ + NADPH => 5beta-cholestan-3alpha,7alpha,12alpha-triol + NADP+  (cytosol)
   Genes: AKR1C2 or AKR1C1 or AKR1C3 or AKR1C4
   Evidence: PMID 1591235, 3459552
   KEGG R04825; MetaNetX MNXR105379, MNXR109143

24. MAR01605, EC 1.14.13.15
   5beta-cholestan-3alpha,7alpha,12alpha-triol + H+ + NADPH + O2 => 5beta-cholestane-3alpha,7alpha,12alpha,26-tetrol + H2O + NADP+  (mitochondria)
   Genes: CYP27A1
   Evidence: PMID 1708392, 2019602, 9660774
   Rhea 14373; KEGG R04807; MetaNetX MNXR102264, MNXR109131

25. MAR01609, EC 1.14.13.15
   5beta-cholestane-3alpha,7alpha,12alpha,26-tetrol + NAD+ => 3alpha,7alpha,12alpha-trihydroxy-5beta-cholestan-26-al + H+ + NADH  (mitochondria)
   Genes: CYP27A1
   Rhea 40231; KEGG R03507; MetaNetX MNXR102265

26. MAR01613, EC 1.14.13.15
   3alpha,7alpha,12alpha-trihydroxy-5beta-cholestan-26-al + NADH + O2 => 3alpha,7alpha,12alpha-trihydroxy-5beta-cholestanate + H2O + NAD+  (mitochondria)
   Genes: CYP27A1

27. MAR03214
   3alpha,7alpha,12alpha-trihydroxy-5beta-cholestan-27-al + H2O + NADP+ <=> 3alpha,7alpha,12alpha-trihydroxy-5beta-cholestanate + 2 H+ + NADPH  (mitochondria)
   Genes: CYP27A1
   Evidence: PMID 9210654, 9660774

28. Aldehyde Dehydrogenase (NAD+) (MAR03817), EC 1.2.1.3
   3alpha,7alpha,12alpha-trihydroxy-5beta-cholestanate + 2 H+ + NADH => 3alpha,7alpha,12alpha-trihydroxy-5beta-cholestan-27-al + H2O + NAD+  (mitochondria)
   Genes: ALDH2 or ALDH1B1 or ALDH7A1
   Evidence: PMID 1591235

29. MAR01806, EC 1.14.13.15
   3alpha,7alpha,12alpha-trihydroxy-5beta-cholestan-27-al + H+ + NADH <=> 5beta-cholestane-3alpha,7alpha,12alpha,27-tetraol + NAD+  (mitochondria)
   Genes: CYP27A1
   Evidence: PMID 9660774
   Rhea 40231; KEGG R03507

30. MAR01802, EC 1.14.13.-
   5beta-cholestan-3alpha,7alpha,12alpha-triol + H+ + NADPH + O2 <=> 5beta-cholestane-3alpha,7alpha,12alpha,27-tetraol + H2O + NADP+  (mitochondria)
   Genes: CYP2E1 or CYP27A1
   Evidence: PMID 9660774, 9660774, 9210654
   Rhea 14373; KEGG R04807

31. MAR01805, EC 1.14.13.-
   5beta-cholestane-3alpha,7alpha,12alpha,27-tetraol + H+ + NADPH + O2 => 5beta-cholestane-3alpha,7alpha,12alpha,27,27-pentaol + H2O + NADP+  (mitochondria)
   Genes: CYP2E1 or CYP27A1
   Evidence: PMID 9210654, 9660774
   MetaNetX MNXR103851

32. MAR01807, EC 1.14.13.15
   3alpha,7alpha,12alpha-trihydroxy-5beta-cholestan-27-al + H2O <=> 5beta-cholestane-3alpha,7alpha,12alpha,27,27-pentaol  (mitochondria)
   Genes: CYP27A1
   Evidence: PMID 9210654, 9660774
   MetaNetX MNXR103852

33. MAR03209, EC 1.14.13.67
   5beta-cholestane-3alpha,7alpha,12alpha,26-tetrol + NAD+ <=> 3alpha,7alpha,12alpha-trihydroxy-5beta-cholestan-27-al + H+ + NADH  (mitochondria)
   Genes: CYP27A1
   Evidence: PMID 9660774

34. MAR01614, EC 1.14.13.15
   3alpha,7alpha,12alpha-trihydroxy-5beta-cholestan-26-al + NADPH + O2 => 3alpha,7alpha,12alpha-trihydroxy-5beta-cholestanate + H2O + NADP+  (mitochondria)
   Genes: CYP27A1
   Evidence: PMID 1708392, 9660774
   Rhea 34627; KEGG R08761; MetaNetX MNXR102266, MNXR124731

35. MAR01610, EC 1.14.13.15
   5beta-cholestane-3alpha,7alpha,12alpha,26-tetrol + NADP+ => 3alpha,7alpha,12alpha-trihydroxy-5beta-cholestan-26-al + H+ + NADPH  (mitochondria)
   Genes: CYP27A1
   Evidence: PMID 1708392, 9660774
   MetaNetX MNXR124729, MNXR97377

36. MAR03768
   5beta-cholestane-3alpha,7alpha,12alpha,26-tetrol + H+ + NADPH + O2 => 5beta-cholestane-3alpha,7alpha,12alpha,27,27-pentaol + H2O + NADP+  (mitochondria)
   Genes: CYP27A1
   Evidence: PMID 9210654, 9660774
   MetaNetX MNXR103851

37. 3alpha,7alpha,12alpha-trihydroxy-5beta-cholestanoate:CoA ligase (AMP-forming) (MAR01624), EC 6.2.1.7
   3alpha,7alpha,12alpha-trihydroxy-5beta-cholestanate + ATP + CoA => 25(R)THCA-CoA + AMP + PPi  (endoplasmic reticulum)
   Genes: SLC27A5 or SLC27A2
   Evidence: PMID 10198260, 3183523, 8301225
   KEGG R08733; MetaNetX MNXR105207, MNXR108978

38. Alpha-Methylacyl Coenzyme A Racemase (MAR00071), EC 5.1.99.4
   25(R)THCA-CoA => 25(S)THCA-CoA  (endoplasmic reticulum)
   Genes: AMACR
   MetaNetX MNXR95799

39. 3alpha,7alpha,12alpha-trihydroxy-5beta-cholestanoate:CoA ligase (AMP-forming) (MAR01625), EC 6.2.1.7
   3alpha,7alpha,12alpha-trihydroxy-5beta-cholestanate + ATP + CoA => 25(R)THCA-CoA + AMP + PPi  (peroxisome)
   Genes: SLC27A5 or SLC27A2
   KEGG R08733; MetaNetX MNXR105207

40. 3alpha,7alpha,12alpha-trihydroxy-5beta-cholestan-26-oyl-CoA 25-epimerase (MAR01632), EC 5.1.99.4
   25(R)THCA-CoA => 25(S)THCA-CoA  (peroxisome)
   Genes: AMACR
   Evidence: PMID 11864182, 11060344, 10709654, 11060344, 11060344
   Rhea 40456, 40455; KEGG R08734; MetaNetX MNXR112240

41. MAR01638, EC 1.3.3.6, 1.17.99.-
   25(S)THCA-CoA + FADH2 + O2 => 3alpha,7alpha,12alpha-trihydroxy-5beta-cholest-24-enoyl-CoA + FAD + 2 H2O  (peroxisome)
   Genes: ACOX3 or ACOX1

42. (24R,25R)-3alpha,7alpha,12alpha,24-tetrahydroxy-5beta-cholestanoyl-CoA hydro-lyase [(24E)-3alpha,7alpha,12alpha-trihydroxy-5beta-cholest-24-enoyl-CoA-forming] (MAR01642), EC 4.2.1.107
   3alpha,7alpha,12alpha-trihydroxy-5beta-cholest-24-enoyl-CoA + H2O => (24R,25R)3alpha,7alpha,12alpha,24-tetrahydroxy-5beta-cholestanoyl-CoA  (peroxisome)
   Genes: ACAA1 and EHHADH and HSD17B4
   Evidence: PMID 8902629
   Rhea 18933; KEGG R04813; MetaNetX MNXR105377, MNXR109137

43. (24R,25R)-3alpha,7alpha,12alpha,24-tetrahydroxy-5beta-cholestanoyl-CoA:NAD+ oxidoreductase (MAR01646), EC 1.1.1.35, 1.1.1.211
   (24R,25R)3alpha,7alpha,12alpha,24-tetrahydroxy-5beta-cholestanoyl-CoA + NAD+ => 3alpha,7alpha,12alpha-trihydroxy-5beta-24-oxocholestanoyl-CoA + H+ + NADH  (peroxisome)
   Genes: ACAA1 and EHHADH and HSD17B4
   Evidence: PMID 11330072
   KEGG R04812; MetaNetX MNXR105376, MNXR109136

44. 3alpha,7alpha,12alpha-trihydroxy-5beta-cholanoyl-CoA:propanoyl-CoA C-acyltransferase (MAR01652), EC 2.3.1.176, 2.3.1.16
   3alpha,7alpha,12alpha-trihydroxy-5beta-24-oxocholestanoyl-CoA + CoA => choloyl-CoA + propanoyl-CoA  (peroxisome)
   Genes: ACAA1 or SCP2 or MYO5B
   Evidence: PMID 1121274, 11356164, 6378901
   Rhea 16865; KEGG R03719; MetaNetX MNXR104297, MNXR108369

45. choloyl-CoA hydrolase (MAR01663), EC 3.1.2.27
   choloyl-CoA + H2O => cholate + CoA + H+  (peroxisome)
   Genes: ACOT8
   Evidence: PMID 11454857, 10944470, 10817395, 11673457
   Rhea 14542, 14541; KEGG R07296; MetaNetX MNXR103558, MNXR110971

46. Choloyl-CoA:glycine N-choloyltransferase (MAR01667), EC 2.3.1.65
   choloyl-CoA + taurine => CoA + taurocholate  (peroxisome)
   Genes: BAAT
   Evidence: PMID 10884298, 12239217, 12543708, 15026425, 3741411, 6884990
   KEGG R03720; MetaNetX MNXR108370, MNXR96203

47. Bile Acid Coenzyme A: Amino Acid N-Acyltransferase (MAR00083), EC 2.3.1.65
   choloyl-CoA + glycine => CoA + glycocholate  (peroxisome)
   Genes: BAAT
   MetaNetX MNXR96202

48. Hydroxysteroid (17-Beta) Dehydrogenase 4 (MAR01458), EC 3.10.1.1
   3alpha,7alpha,12alpha-trihydroxy-5beta-cholest-24-enoyl-CoA + H+ + NADPH + O2 => 3alpha,7alpha,12alpha-trihydroxy-5beta-24-oxocholestanoyl-CoA + H2O + NADP+  (peroxisome)
   Genes: HSD17B4
   MetaNetX MNXR100720

49. MAR01639, EC 1.3.3.6, 1.17.99.-
   25(S)THCA-CoA + O2 => 3alpha,7alpha,12alpha-trihydroxy-5beta-cholest-24-enoyl-CoA + H2O2  (peroxisome)
   Genes: ACOX3 or ACOX1
   Evidence: PMID 11356170, 8943006
   MetaNetX MNXR105369, MNXR124225

50. 3alpha,7alpha,12alpha-trihydroxy-5beta-cholestan-26-oyl-CoA 25-epimerase (MAR01635), EC 5.1.99.4
   25(R)THCA-CoA => 25(S)THCA-CoA  (mitochondria)
   Genes: AMACR
   Evidence: PMID 11864182, 11060344, 10709654, 11060344, 11060344
   Rhea 40456, 40455; KEGG R08734; MetaNetX MNXR112240

51. MAR01637, EC 1.3.3.6, 1.17.99.-
   25(S)THCA-CoA + O2 => 3alpha,7alpha,12alpha-trihydroxy-5beta-cholest-24-enoyl-CoA + H2O2  (mitochondria)
   Genes: ACOX3 or ACOX1
   Evidence: PMID 10709654
   MetaNetX MNXR105369, MNXR124225

52. 3alpha,7alpha,12alpha-trihydroxy-5beta-cholanoyl-CoA:propanoyl-CoA C-acyltransferase (MAR01653), EC 2.3.1.176, 2.3.1.16
   3alpha,7alpha,12alpha-trihydroxy-5beta-24-oxocholestanoyl-CoA + CoA => choloyl-CoA + propanoyl-CoA  (mitochondria)
   Genes: ACAA1 or SCP2 or MYO5B
   Evidence: PMID 1121274, 11356164, 6378901
   Rhea 16865; KEGG R03719; MetaNetX MNXR104297, MNXR108369

53. choloyl-CoA hydrolase (MAR01662), EC 3.1.2.27
   choloyl-CoA + H2O => cholate + CoA + H+  (mitochondria)
   Genes: ACOT8
   Evidence: PMID 11454857, 10944470, 10817395, 11673457
   Rhea 14542, 14541; KEGG R07296; MetaNetX MNXR103558, MNXR110971

54. MAR03799, EC 3.1.2.2
   H2O + propanoyl-CoA => CoA + H+ + propanoate  (mitochondria)
   Genes: ACOT7 or ACOT2 or BAAT or ACOT4 or ACOT1 or ACOT6
   Evidence: PMID 11013297, 11013297
   Rhea 40104, 40103; MetaNetX MNXR103712

55. Propionyl Coenzyme A C2-Trimethyltridecanoyltransferase (MAR02950), EC 2.3.1.154
   CoA + O2 + 25(R)DHCA-CoA <=> H2O + propanoyl-CoA + chenodeoxycholoyl-CoA  (mitochondria)
   Genes: SCP2
   Evidence: PMID 10706581

56. Palmitoyl Coenzyme A Hydrolase (MAR02940), EC 3.1.2.2
   H2O + chenodeoxycholoyl-CoA <=> CoA + H+ + Chenodeoxycholate  (mitochondria)
   Genes: ACOT7 or ACOT2
   Evidence: PMID 10817395, 10944470, 11454857, 11673457
   Rhea 31514, 31511; MetaNetX MNXR103559

57. MAR01659
   ATP [cytosol] + choloyl-CoA [cytosol] + H2O [cytosol] => ADP [cytosol] + choloyl-CoA [peroxisome] + H+ [cytosol] + Pi [cytosol]
   Genes: IDH3G or PDZD4 or ABCD1 or SLC6A8 or PNCK or SRPK3 or BCAP31
   Evidence: PMID 18619829
   MetaNetX MNXR106313

58. choloyl-CoA hydrolase (MAR01660), EC 3.1.2.27
   choloyl-CoA + H2O => cholate + CoA + H+  (cytosol)
   Genes: ACOT8
   Evidence: PMID 10884298
   Rhea 14542, 14541; KEGG R07296; MetaNetX MNXR103558, MNXR110971

59. MAR01830, EC 1.14.13.17
   cholate + H2O + NADP+ => 3alpha,12alpha-dihydroxy-5beta-cholanate + H+ + NADPH + O2  (cytosol)
   Genes: CYP7A1
   Evidence: PMID 12393855, 11344576
   MetaNetX MNXR103610

60. MAR01832, EC 6.2.1.7
   3alpha,12alpha-dihydroxy-5beta-cholanate + ATP + CoA => AMP + deoxycholoyl-CoA + PPi  (cytosol)
   Genes: SLC27A5 or SLC27A2
   Evidence: PMID 6639941
   MetaNetX MNXR103707

61. MAR01835, EC 2.3.1.65
   CoA + H+ + taurodeoxycholate <=> deoxycholoyl-CoA + taurine  (cytosol)
   Genes: BAAT
   Evidence: PMID 11980911, 11980911, 10884298
   MetaNetX MNXR103561

62. MAR10069
   deoxycholoyl-CoA + glycine => CoA + glycodeoxycholate  (cytosol)

63. Glycodeoxycholate amidohydrolase (MAR01834), EC 3.5.1.24
   3alpha,12alpha-dihydroxy-5beta-cholanate + glycine + H+ <=> glycodeoxycholate + H2O  (cytosol)
   KEGG R04486; MetaNetX MNXR108918

64. Glycodeoxycholic acid sulfotransferase (MAR12242), EC 2.8.2.14
   glycodeoxycholate + PAPS => H+ + PAP + Glycodeoxycholic acid 3-sulfate  (cytosol)
   Genes: SULT2A1
   Evidence: PMID 16949895, 19131563, 25210150

65. 3'-Phosphoadenylylsulfate:taurolithocholate sulfotransferase (MAR01843), EC 2.8.2.14
   PAPS + taurolithocholate <=> H+ + PAP + sulfotaurolithocholate  (cytosol)
   Genes: SULT2A1
   Rhea 14013; KEGG R03987; MetaNetX MNXR108572

66. Choloyl-CoA:glycine N-choloyltransferase (MAR01668), EC 2.3.1.65
   choloyl-CoA + taurine => CoA + taurocholate  (cytosol)
   Genes: BAAT
   Evidence: PMID 10884298, 12239217, 12543708, 15026425, 3741411, 6884990
   KEGG R03720; MetaNetX MNXR108370, MNXR96203

67. Taurocholic acid sulfotransferase (MAR12286), EC 2.8.2.14
   PAPS + taurocholate => H+ + PAP + Taurocholic acid 3-sulfate  (cytosol)
   Genes: SULT2A1
   Evidence: PMID 16949895, 19131563, 25210150

68. 3alpha,7alpha-dihydroxy-5beta-cholanoyl-CoA:taurine N-choloyltransferase (MAR01723), EC 2.3.1.65
   chenodeoxycholoyl-CoA + taurine => CoA + taurochenodeoxycholate  (cytosol)
   Genes: BAAT
   Evidence: PMID 12810727, 6884990
   Rhea 49784; KEGG R08745

69. Taurochenodeoxycholic acid 6alpha-hydroxylase (MAR12289), EC 1.14.13.97
   NADPH + O2 + taurochenodeoxycholate => H2O + NADP+ + Taurohyocholic acid; N-(3alpha,6alpha,7alpha-Trihydroxy-5beta-cholan-24-oyl)taurine  (cytosol)
   Genes: CYP3A4
   Evidence: PMID 10216279, 17263554

70. Taurochenodeoxycholic acid sulfotransferase (MAR12290), EC 2.8.2.14
   PAPS + taurochenodeoxycholate => H+ + PAP + Taurochenodeoxycholic acid 3-sulfate  (cytosol)
   Genes: SULT2A1
   Evidence: PMID 16949895, 19131563, 25210150

71. MAR01841, EC 6.2.1.-, 2.3.1.65
   ATP + lithocholate + taurine => AMP + H+ + PPi + taurolithocholate  (cytosol)
   Genes: BAAT
   Evidence: PMID 11980911, 11980911

72. hypotaurine:NAD+ oxidoreductase (MAR03911), EC 1.8.1.3
   H+ + NADH + taurine => H2O + hypotaurine + NAD+  (cytosol)
   Evidence: PMID 13979247, 16680556, 7295801
   Rhea 17388, 17385; KEGG R01681; MetaNetX MNXR105333, MNXR107116 Closed in the default model.

73. MAR08759
   2 hypotaurine + O2 => 2 taurine  (cytosol)
   MetaNetX MNXR100764 Closed in the default model.

74. Formation of Tauroursodeoxycholate (MAR10445)
   taurine + Ursodeoxycholyl Coenzyme A => CoA + tauroursodeoxycholate  (cytosol)
   Genes: BAAT
   Evidence: PMID 11344576, 6631218

75. Transport of Bile Acid, Tauroursodeoxycholate, Active Transport (MAR10451)
   ATP [cytosol] + H2O [cytosol] + tauroursodeoxycholate [cytosol] => ADP [cytosol] + H+ [cytosol] + Pi [cytosol] + tauroursodeoxycholate [extracellular]
   Genes: ABCB11 or ABCC3 or ABCC11
   Evidence: PMID 19498215
   Rhea 50073, 50072

76. Tauroursodeoxycholic acid sulfotransferase (MAR12299), EC 2.8.2.14
   PAPS + tauroursodeoxycholate => H+ + PAP + Tauroursodeoxycholic acid 3-sulfate  (cytosol)
   Genes: SULT2A1
   Evidence: PMID 16949895, 19131563, 25210150

77. MAR10093
   taurine + alpha-muricholoyl-CoA => CoA + H+ + tauro-alpha-muricholic acid  (cytosol)
   Evidence: PMID 12810727, 6884990

78. MAR10096
   taurine + beta-muricholoyl-CoA => CoA + H+ + tauro-beta-muricholic acid  (cytosol)
   Evidence: PMID 12810727, 6884990

79. MAR10099
   taurine + omega-muricholoyl-CoA => CoA + H+ + tauro-omega-muricholic acid  (cytosol)
   Evidence: PMID 12810727, 6884990

80. MAR10107
   taurine + hyocholoyl-CoA => CoA + H+ + taurohyocholic acid  (cytosol)
   Evidence: PMID 12810727, 6884990

81. MAR10113
   taurine + dehydrocholoyl-CoA => CoA + H+ + taurodehydrocholic acid  (cytosol)
   Evidence: PMID 12810727, 6884990

82. MAR10123
   taurine + hyodeoxycholoyl-CoA => CoA + H+ + tauro-hyodeoxycholic acid  (cytosol)

83. MAR10130
   taurine + ursodeoxycholoyl-CoA => CoA + tauroursodeoxycholate  (cytosol)

84. 3-dehydro-deoxycholic acid formation (MAR12154), EC 1.14.13.97
   3alpha,12alpha-dihydroxy-5beta-cholanate + H+ + NADPH + O2 => 2 H2O + NADP+ + 3-dehydro-Deoxycholate  (cytosol)
   Genes: CYP3A4
   Evidence: PMID 15708356, 17263554

85. UDP-Glucuronosyltransferase (UGT) cytosolic (deoxycholic acid) (MAR12187), EC 2.4.1.17
   3alpha,12alpha-dihydroxy-5beta-cholanate + UDP-glucuronate => UDP + Deoxycholic acid-24glucuronide, CDA-24G  (cytosol)
   Genes: UGT2B7 or UGT2A1
   Evidence: PMID 23756265, 21995321

86. UDP-Glucuronosyltransferase (UGT) cytosolic (deoxycholic acid) (MAR12191), EC 2.4.1.17
   3alpha,12alpha-dihydroxy-5beta-cholanate + UDP-glucuronate => UDP + Deoxycholic acid-3glucuronide, CDA-3G  (cytosol)
   Genes: UGT2B7 or UGT2A1
   Evidence: PMID 23756265, 21995321

87. Deoxycholic acid sulfotransferase (MAR12197), EC 2.8.2.14
   3alpha,12alpha-dihydroxy-5beta-cholanate + PAPS => H+ + PAP + Deoxycholic acid 3-sulfate  (cytosol)
   Genes: SULT2A1
   Evidence: PMID 16949895, 19131563, 25210150

88. 3-dehydrocholic acid formation (MAR12145), EC 1.14.13.97
   cholate + H+ + NADPH + O2 => 2 H2O + NADP+ + 3-Dehydrocholic acid; 3oxo-7alpha,12alpha-Dihydroxy-5beta-cholan-24-oic acid  (cytosol)
   Genes: CYP3A4
   Evidence: PMID 15708356, 17263554

89. UDP-Glucuronosyltransferase (UGT) cytosolic (cholic acid) (MAR12167), EC 2.4.1.17
   cholate + UDP-glucuronate => UDP + Cholic acid-24glucuronide, CA-24G  (cytosol)
   Genes: UGT2A1
   Evidence: PMID 10529008, 8244999, 21995321, 23756265

90. Cholic acid sulfotransferase (MAR12173), EC 2.8.2.14
   cholate + PAPS => H+ + PAP + Cholic acid 3-sulfate  (cytosol)
   Genes: SULT2A1
   Evidence: PMID 16949895, 19131563, 25210150

91. Choloyl-CoA:glycine N-choloyltransferase (MAR01670), EC 2.3.1.65
   choloyl-CoA + glycine => CoA + glycocholate  (cytosol)
   Genes: BAAT
   Evidence: PMID 10884298, 12239217, 12543708, 15026425, 3741411, 6884990
   Rhea 14001; KEGG R03718; MetaNetX MNXR108368, MNXR96202

92. Glycocholic acid sulfotransferase (MAR12236), EC 2.8.2.14
   glycocholate + PAPS => H+ + PAP + Glycocholic acid 3-sulfate  (cytosol)
   Genes: SULT2A1
   Evidence: PMID 16949895, 19131563, 25210150

93. MAR01682, EC 1.14.13.15
   5beta-cholestane-3alpha,7alpha-diol + H+ + NADPH + O2 => 5beta-cholestane-3alpha,7alpha,26-triol + H2O + NADP+  (mitochondria)
   Genes: CYP27A1
   Evidence: PMID 1708392, 2019602, 9660774
   MetaNetX MNXR124746

94. MAR01685, EC 1.14.13.15
   5beta-cholestane-3alpha,7alpha,26-triol + NADP+ => 3alpha,7alpha-dihydroxy-5beta-cholestan-26-al + H+ + NADPH  (mitochondria)
   Genes: CYP27A1
   Evidence: PMID 1708392, 9660774
   MetaNetX MNXR124750

95. MAR01693, EC 1.14.13.15
   3alpha,7alpha-dihydroxy-5beta-cholestan-26-al + NADPH + O2 => 3alpha,7alpha-dihydroxy-5beta-cholestanate + H2O + NADP+  (mitochondria)
   Genes: CYP27A1
   Evidence: PMID 1708392, 9660774
   KEGG R08760; MetaNetX MNXR105423, MNXR124749

96. MAR02891, EC 1.14.13.67
   3alpha,7alpha-dihydroxy-5beta-cholestan-26-al + H2O + NADP+ <=> 3alpha,7alpha-dihydroxy-5beta-cholestanate + 2 H+ + NADPH  (mitochondria)
   Genes: CYP27A1
   Evidence: PMID 9660774
   MetaNetX MNXR103542

97. MAR02885, EC 1.5.3.11
   5beta-cholestane-3alpha,7alpha,26-triol + NAD+ <=> 3alpha,7alpha-dihydroxy-5beta-cholestan-26-al + H+ + NADH  (mitochondria)
   Genes: CYP27A1
   Evidence: PMID 9660774

98. 5-Beta-Cytochrome P450, Family 27, Subfamily A, Polypeptide 1 (MAR01567), EC 1.14.13.15
   5beta-cholestane-3alpha,7alpha,26-triol + H+ + NADPH + O2 => 3alpha,7alpha-dihydroxy-5beta-cholestan-26-al + 2 H2O + NADP+  (mitochondria)
   Genes: CYP27A1
   MetaNetX MNXR102269

99. MAR01687, EC 1.14.15.15
   5beta-cholestane-3alpha,7alpha-diol + H+ + NADPH + O2 => 5beta-cholestane-3alpha,7alpha,27-triol + H2O + NADP+  (mitochondria)
   Genes: CYP27A1
   Evidence: PMID 11454857

100. MAR01689, EC 1.14.15.15
   5beta-cholestane-3alpha,7alpha,27-triol + NAD+ => 3alpha,7alpha-dihydroxy-5beta-cholestan-27-al + H+ + NADH  (mitochondria)
   Genes: CYP27A1
   Evidence: PMID 9660774

101. MAR01691, EC 1.14.13.15
   3alpha,7alpha-dihydroxy-5beta-cholestan-27-al + H2O + NADP+ => 3alpha,7alpha-dihydroxy-5beta-cholestanate + 2 H+ + NADPH  (mitochondria)
   Genes: CYP27A1
   Evidence: PMID 9660774
   MetaNetX MNXR103542

102. 3alpha,7alpha-dihydroxy-5beta-cholestanate:CoA ligase (AMP-forming) (MAR01699), EC 6.2.1.28, 6.2.1.7
   3alpha,7alpha-dihydroxy-5beta-cholestanate + ATP + CoA => 25(R)DHCA-CoA + AMP + PPi  (endoplasmic reticulum)
   Genes: SLC27A5 or SLC27A2
   Evidence: PMID 10198260, 12543708, 3183523
   KEGG R08738; MetaNetX MNXR105206, MNXR108935

103. Alpha-Methylacyl Coenzyme A Racemase (Reductase) (MAR00070), EC 5.1.99.4
   25(R)DHCA-CoA + 0.5 O2 => H2O + 3alpha,7alpha-dihydroxy-5beta-cholest-24-enoyl-CoA  (endoplasmic reticulum)
   Genes: AMACR
   MetaNetX MNXR95798

104. 3alpha,7alpha-dihydroxy-5beta-cholestanate:CoA ligase (AMP-forming) (MAR01700), EC 6.2.1.28, 6.2.1.7
   3alpha,7alpha-dihydroxy-5beta-cholestanate + ATP + CoA => 25(R)DHCA-CoA + AMP + PPi  (peroxisome)
   Genes: SLC27A5 or SLC27A2
   Evidence: PMID 10198260, 12543708, 3183523
   KEGG R08738; MetaNetX MNXR105206, MNXR108935

105. 3alpha,7alpha-dihydroxy-5beta-cholestanoyl-CoA 25-epimerase (MAR01703), EC 5.1.99.4
   25(R)DHCA-CoA <=> 25(S)DHCA-CoA  (peroxisome)
   Genes: AMACR
   Evidence: PMID 7649182, 11060344, 10655068
   KEGG R08739; MetaNetX MNXR124748

106. MAR01704, EC 1.17.99.3
   25(S)DHCA-CoA + O2 => 3alpha,7alpha-dihydroxy-5beta-cholest-24-enoyl-CoA + H2O2  (peroxisome)
   Genes: ACOX2
   Evidence: PMID 8943006, 8387517
   MetaNetX MNXR124227

107. (24R,25R)-3alpha,7alpha,24-trihydroxy-5beta-cholestanoyl-CoA hydro-lyase [(24E)-3alpha,7alpha-Dihydroxy-5beta-cholest-24-enoyl-CoA-forming] (MAR01706), EC 4.2.1.107
   3alpha,7alpha-dihydroxy-5beta-cholest-24-enoyl-CoA + H2O => (24R,25R)3alpha,7alpha,24-trihydroxy-5beta-cholestanoyl-CoA  (peroxisome)
   Genes: ACAA1 and EHHADH and HSD17B4
   Evidence: PMID 8902629
   KEGG R04809; MetaNetX MNXR123029

108. (24R,25R)-3alpha,7alpha,24-trihydroxy-5beta-cholestanoyl-CoA:NAD+ oxidoreductase (MAR01708), EC 4.2.1.107
   (24R,25R)3alpha,7alpha,24-trihydroxy-5beta-cholestanoyl-CoA + NAD+ => 3alpha,7alpha-dihydroxy-24-oxo-5beta-cholestanoyl coa + H+ + NADH  (peroxisome)
   Genes: ACAA1 and EHHADH and HSD17B4
   Evidence: PMID 8902629
   KEGG R04810; MetaNetX MNXR124228

109. Propanoyl-CoA:acetyl-CoA C-acyltransferase (MAR01710), EC 2.3.1.176, 2.3.1.154
   3alpha,7alpha-dihydroxy-24-oxo-5beta-cholestanoyl coa + CoA => chenodeoxycholoyl-CoA + propanoyl-CoA  (peroxisome)
   Genes: ACAA1 or SCP2 or MYO5B
   Evidence: PMID 1703300, 10706581
   KEGG R04811; MetaNetX MNXR109135

110. chenodeoxycholoyl-CoA hydrolase (MAR01716), EC 3.1.2.2
   chenodeoxycholoyl-CoA + H2O => chenodiol + CoA + H+  (peroxisome)
   Genes: ACOT7 or ACOT2 or BAAT or ACOT4 or ACOT1 or ACOT6
   Evidence: PMID 11673457, 11454857, 10944470, 10817395
   Rhea 31511; KEGG R03974; MetaNetX MNXR103559

111. 3alpha,7alpha-dihydroxy-5beta-cholanoyl-CoA:taurine N-choloyltransferase (MAR01720), EC 2.3.1.65
   chenodeoxycholoyl-CoA + taurine => CoA + taurochenodeoxycholate  (peroxisome)
   Genes: BAAT
   Evidence: PMID 12810727, 6884990
   Rhea 49784; KEGG R08745; MetaNetX MNXR96207

112. Bile Acid Coenzyme A: Amino Acid N-Acyltransferase (MAR00085), EC 2.3.1.65
   chenodeoxycholoyl-CoA + glycine => CoA + glycochenodeoxycholate  (peroxisome)
   Genes: BAAT
   MetaNetX MNXR96205

113. Hydroxysteroid (17-Beta) Dehydrogenase 4 (MAR01456)
   (24R,25R)3alpha,7alpha,24-trihydroxy-5beta-cholestanoyl-CoA + 2 H+ + 2 NADPH + O2 => 3alpha,7alpha-dihydroxy-5beta-cholest-24-enoyl-CoA + 3 H2O + 2 NADP+  (peroxisome)
   Genes: HSD17B4
   MetaNetX MNXR100718

114. Acyl-Coenzyme A Oxidase 2, Branched Chain (MAR00059), EC 1.3.3.6
   3alpha,7alpha-dihydroxy-5beta-cholest-24-enoyl-CoA + FADH2 + 0.5 O2 => (24R,25R)3alpha,7alpha,24-trihydroxy-5beta-cholestanoyl-CoA + FAD  (peroxisome)
   Genes: ACOX2
   Evidence: PMID 11181649
   MetaNetX MNXR95389

115. Peroxisomal Thiolase 2 (MAR01711), EC 2.7.7.4
   7 3alpha,7alpha-dihydroxy-5beta-cholest-24-enoyl-CoA + 3 CO2 + 8 CoA + 2 H2O => 8 propanoyl-CoA + 7 Chenodeoxyglycocholoyl Coenzyme A  (peroxisome)
   Genes: SCP2
   Evidence: PMID 1703300
   MetaNetX MNXR104295

116. Bile Acid Coenzyme A: Amino Acid N-Acyltransferase (MAR00084), EC 2.3.1.65
   glycine + Chenodeoxyglycocholoyl Coenzyme A => CoA + glycochenodeoxycholate  (peroxisome)
   Genes: BAAT
   MetaNetX MNXR96204

117. Alpha-Methylacyl Coenzyme A Racemase (Reductase) (MAR00069), EC 5.1.99.4
   25(R)DHCA-CoA + 0.5 O2 => 3alpha,7alpha-dihydroxy-5beta-cholest-24-enoyl-CoA + H2O  (peroxisome)
   Genes: AMACR
   MetaNetX MNXR95798

118. Propionyl Coenzyme A C2-Trimethyltridecanoyltransferase (MAR02953), EC 2.3.1.154
   25(R)DHCA-CoA + CoA + O2 => chenodeoxycholoyl-CoA + H2O + propanoyl-CoA  (peroxisome)
   Genes: SCP2
   Evidence: PMID 10706581
   MetaNetX MNXR103560

119. chenodeoxycholate:CoA ligase (AMP-forming) (MAR01727), EC 6.2.1.7
   ATP + chenodiol + CoA => AMP + chenodeoxycholoyl-CoA + PPi  (endoplasmic reticulum)
   Genes: SLC27A5 or SLC27A2
   Evidence: PMID 10749848, 10884298, 15026425, 438652, 6173037
   Rhea 43764; KEGG R08743; MetaNetX MNXR103559, MNXR105363

120. cholesterol,NADPH-hemoprotein reductase:oxygen oxidoreductase (24-hydroxylating) (MAR01735), EC 1.14.13.98
   cholesterol + H+ + NADPH + O2 => 24-hydroxycholesterol + H2O + NADP+  (cytosol)
   Genes: CYP46A1
   Evidence: PMID 14640697, 10377398
   Rhea 22716; KEGG R07207; MetaNetX MNXR124223

121. MAR01737, EC 1.14.13.99
   24-hydroxycholesterol + H+ + NADPH + O2 => cholest-5-ene-3beta,7alpha,24(S)-triol + H2O + NADP+  (cytosol)
   Genes: CYP39A1
   Evidence: PMID 10748047
   MetaNetX MNXR124735

122. MAR01738, EC 1.1.1.181
   cholest-5-ene-3beta,7alpha,24(S)-triol + NAD+ => 4-cholesten-7alpha,24(S)-diol-3-one + H+ + NADH  (cytosol)
   Genes: HSD3B7
   Evidence: PMID 12679481, 11067870
   Rhea 47200; MetaNetX MNXR124761

123. MAR01739, EC 1.14.13.95
   4-cholesten-7alpha,24(S)-diol-3-one + H+ + NADPH + O2 => 4-cholesten-7alpha,12alpha,24(S)-triol-3-one + H2O + NADP+  (cytosol)
   Genes: CYP8B1
   Evidence: PMID 10051404
   MetaNetX MNXR124751

124. MAR01740, EC 1.3.1.3
   4-cholesten-7alpha,12alpha,24(S)-triol-3-one + H+ + NADPH => 5beta-cholestan-7alpha,12alpha,24(S)-triol-3-one + NADP+  (cytosol)
   Genes: AKR1D1
   Evidence: PMID 7508385
   MetaNetX MNXR124230

125. MAR01742, EC 1.1.1.50
   5beta-cholestan-7alpha,12alpha,24(S)-triol-3-one + H+ + NADPH => 5beta-cholestan-3alpha,7alpha,12alpha,24(S)-tetrol + NADP+  (cytosol)
   Genes: AKR1C4
   Evidence: PMID 11158055
   MetaNetX MNXR124232

126. MAR01741, EC 1.3.1.3
   4-cholesten-7alpha,24(S)-diol-3-one + H+ + NADPH => 5beta-cholestan-7alpha,24(S)-diol-3-one + NADP+  (cytosol)
   Genes: AKR1D1
   Evidence: PMID 7508385
   MetaNetX MNXR124229